One subsystem of Path2Models BMID000000140953, a genome-scale metabolic model of Ralstonia solanacearum CFBP2957: 3 reactions and 2 genes.
The model assigns no subsystems; reactions are grouped by the KEGG pathway of their KEGG reaction, so a group may be only a fragment of its pathway. Arrows are two-way because the pipeline did not curate directions.

1. L-Valine:2-oxoglutarate aminotransferase, EC 2.6.1.42, 2.6.1.6
   3-methyl-2-oxobutanoate + L-glutamate ⇌ L-valine zwitterion + 2-oxoglutarate  (intracellular)
   Genes: RCFBP_20907 or RCFBP_20100

2. L-Isoleucine:2-oxoglutarate aminotransferase, EC 2.6.1.42, 2.6.1.67
   2-oxoglutarate + L-isoleucine zwitterion ⇌ (S)-3-methyl-2-oxovalerate + L-glutamate  (intracellular)
   Genes: RCFBP_20907

3. L-Leucine:2-oxoglutarate aminotransferase, EC 2.6.1.42, 2.6.1.6, 2.6.1.67
   4-methyl-2-oxopentanoate + L-glutamate ⇌ L-leucine zwitterion + 2-oxoglutarate  (intracellular)
   Genes: RCFBP_20907

Subsystem: Glucosinolate biosynthesis